Bacterial secretion system - Microbulbifer sp. CNSA002
KEGG pathway mcns03070
Organism: Microbulbifer sp. CNSA002 (Prokaryotes > Bacteria > other Gammaproteobacteria > Microbulbifer)
The steps and any description are KEGG's general ones. This genome's genes are matched to them by orthology.
Only part of this genome's gene assignments is listed here.
Class: Environmental Information Processing > Membrane transport

Genes:
ACG1BZ_07550: GspE/PulE family protein [K02454; EC 7.4.2.8]
gspE (ACG1BZ_11125): (GenBank) type II secretion system ATPase GspE [K02454; EC 7.4.2.8]
ACG1BZ_21195: GspE/PulE family protein [K02454; EC 7.4.2.8]
gspF (ACG1BZ_11130): general secretion pathway protein F [K02455]
gspH (ACG1BZ_11140): general secretion pathway protein H [K02457]
gspI (ACG1BZ_11145): general secretion pathway protein I [K02458]
gspK (ACG1BZ_11155): general secretion pathway protein K [K02460]
gspL (ACG1BZ_11160): general secretion pathway protein L [K02461]
gspM (ACG1BZ_11165): general secretion pathway protein M [K02462]
secA (ACG1BZ_17920): (GenBank) preprotein translocase subunit SecA [K03070; EC 7.4.2.8]
secB (ACG1BZ_22360): preprotein translocase subunit SecB [K03071]
secE (ACG1BZ_02575): preprotein translocase subunit SecE [K03073]
secF (ACG1BZ_05290): preprotein translocase subunit SecF [K03074]
secG (ACG1BZ_19290): preprotein translocase subunit SecG [K03075]
secY (ACG1BZ_02745): preprotein translocase subunit SecY [K03076]
ffh (ACG1BZ_16665): (GenBank) signal recognition particle protein [K03106; EC 3.6.5.4]
ftsY (ACG1BZ_22820): fused signal recognition particle receptor [K03110]
tatB (ACG1BZ_22645): sec-independent protein translocase protein TatB [K03117]
tatC (ACG1BZ_22640): sec-independent protein translocase protein TatC [K03118]
yajC (ACG1BZ_13525): preprotein translocase subunit YajC [K03210]
yidC (ACG1BZ_23315): YidC/Oxa1 family membrane protein insertase [K03217]
sctC (ACG1BZ_12050): type III secretion protein C [K03219]
sctJ (ACG1BZ_12025): type III secretion protein J [K03222]
sctL (ACG1BZ_12015): type III secretion protein L [K03223]
sctN (ACG1BZ_12100): (GenBank) type III secretion system ATPase SctN [K03224; EC 7.4.2.8]
sctS (ACG1BZ_12075): type III secretion protein S [K03227]
sctT (ACG1BZ_12070): type III secretion protein T [K03228]
sctV (ACG1BZ_12105): type III secretion protein V [K03230]
ACG1BZ_16400: type I secretion system permease/ATPase [K11004]
tssM (ACG1BZ_01465): type VI secretion system protein ImpL [K11891]
icmH (ACG1BZ_01460): type VI secretion system protein ImpK [K11892]
tssJ (ACG1BZ_01450): type VI secretion system protein VasD [K11906]
tssH (ACG1BZ_01520): type VI secretion system protein VasG [K11907]
